Lreu_LR11 (Lactobacillus_reuteri_MM41A_GEM): Cofactor and Prosthetic Group Biosynthesis
Organism: Limosilactobacillus reuteri
101 reactions and 108 genes.
The model file names no subsystems; reactions are grouped by the subsystem or pathway that their identifiers have in BiGG, VMH, KEGG or MetaCyc, so a group may be only a fragment of its pathway.

1. 5'-deoxyadenosine nuclosidase
   5'-Deoxyadenosine + H2O => 5'-deoxyribose + Adenine  (cytosol)
   Genes: DKZ30_01095

2. S-adenosylmethione:2-demthylmenaquinole methyltransferase (menaquinone 8), EC 2.1.1.163
   2-Demethylmenaquinol 8 + S-Adenosyl-L-methionine => S-Adenosyl-L-homocysteine + H+ + Menaquinol 8  (cytosol)
   Genes: DKZ30_11810

3. S-adenosylmethione:2-demethylmenaquinone methyltransferase
   2-Demethylmenaquinone 8 + S-Adenosyl-L-methionine => S-Adenosyl-L-homocysteine + H+ + Menaquinone 8  (cytosol)
   Genes: DKZ30_11810

4. Cobinamide adenyltransferase, EC 2.5.1.17
   ATP + Cobinamide + H2O <=> Adenosyl cobinamide + Phosphate + Diphosphate  (cytosol)
   Genes: DKZ30_02850 or DKZ30_02790

5. Adenosyl cobinamide kinase, EC 2.7.1.156
   Adenosyl cobinamide + ATP => Adenosyl cobinamide phosphate + ADP + H+  (cytosol)
   Genes: DKZ30_02665

6. Adenosyl cobinamide phosphate guanyltransferase, EC 2.7.7.62
   Adenosyl cobinamide phosphate + GTP + H+ => Adenosine-GDP-cobinamide + Diphosphate  (cytosol)
   Genes: DKZ30_02665

7. cob(I)alamin adenosyltransferase, EC 2.5.1.17
   ATP + Cob(I)alamin + H+ <=> Cobamide coenzyme + Inorganic triphosphate  (cytosol)
   Genes: DKZ30_02850 or DKZ30_02790

8. 4-(cytidine 5'-diphospho)-2-C-methyl-D-erythritol kinase, EC 2.7.1.148
   4-(cytidine 5'-diphospho)-2-C-methyl-D-erythritol + ATP => 2-phospho-4-(cytidine 5'-diphospho)-2-C-methyl-D-erythritol + ADP + H+  (cytosol)
   Genes: DKZ30_06345

9. 2-dehydropantoate 2-reductase, EC 1.1.1.169
   2-Dehydropantoate + H+ + NADPH <=> NADP+ + (R)-Pantoate  (cytosol)
   Genes: ((DKZ30_07145 or (LLMG_RS06475_missing or DKZ30_07145)) or (lp_2532_missing or DKZ30_07145)) or (DKZ30_07145 or DKZ30_03315)

10. 1-Deoxy-D-xylulose kinase, EC 2.7.1.-
   ATP + 1-deoxy-D-xylulose => ADP + 1-deoxy-D-xylulose 5-phosphate + H+  (cytosol)
   Genes: DKZ30_00645

11. thiazole phosphate synthesis
   ATP + L-Cysteine + 1-deoxy-D-xylulose 5-phosphate + L-Tyrosine => 4-Hydroxy-benzyl alcohol + 4-Methyl-5-(2-phosphoethyl)-thiazole + L-Alanine + AMP + CO2 + H2O + H+ + Diphosphate  (cytosol)
   Genes: DKZ30_07570

12. Thiamine-phosphate diphosphorylase, EC 2.5.1.3
   2-Methyl-4-amino-5-hydroxymethylpyrimidine diphosphate + 4-Methyl-5-(2-phosphoethyl)-thiazole + H+ => Diphosphate + Thiamin monophosphate  (cytosol)
   Genes: DKZ30_10875

13. Alanine transaminase
   L-Alanine + Pyridoxal 5'-phosphate => Pyridoxamine 5'-phosphate + Pyruvate  (cytosol)
   Genes: b0870_missing or DKZ30_06965

14. 1-deoxy-D-xylulose 5-phosphate synthase, EC 2.2.1.7
   Glyceraldehyde 3-phosphate + H+ + Pyruvate => CO2 + 1-deoxy-D-xylulose 5-phosphate  (cytosol)
   Genes: LAR_RS05685_missing or DKZ30_08135

15. Thiazole phosphate synthesis
   ATP + Dehydroglycine + 1-deoxy-D-xylulose 5-phosphate + H+ + IscS with bound sulfur + NADPH => 4-Methyl-5-(2-phosphoethyl)-thiazole + AMP + CO2 + 2 H2O + IscS sulfur acceptor protein + NADP+ + Diphosphate  (cytosol)
   Genes: DKZ30_08455 and b3990_missing and DKZ30_11115 and DKZ30_01100 and b4407_missing

16. ISC Cysteine desulfuration
   L-Cysteine + IscS sulfur acceptor protein => L-Alanine + IscS with bound sulfur  (cytosol)
   Genes: DKZ30_01100

17. ISC [2Fe-2S] regeneration
   [2Fe-1S] desulfurated iron-sulfur cluster + IscS with bound sulfur + IscU scaffold protein => 4 H+ + IscS sulfur acceptor protein + IscU with bound [2Fe-2S] cluster  (cytosol)
   Genes: b2529_missing and DKZ30_01100

18. ISC [2Fe-2S] Synthesis II
   FADH2 + 2 Fe2+ + 2 IscS with bound sulfur + IscU with bound [2Fe-2S] cluster => FAD + 6 H+ + 2 IscS sulfur acceptor protein + IscU with two bound [2Fe-2S] clusters  (cytosol)
   Genes: DKZ30_01100 and b2529_missing

19. ISC [2Fe-2S] Synthesis
   FADH2 + 2 Fe2+ + 2 IscS with bound sulfur + IscU scaffold protein => FAD + 6 H+ + 2 IscS sulfur acceptor protein + IscU with bound [2Fe-2S] cluster  (cytosol)
   Genes: DKZ30_01100 and b2529_missing

20. MoaD sulfuration (nadh, assumed)
   IscS with bound sulfur + MoaD Protein with bound AMP + NADH => AMP + IscS sulfur acceptor protein + MoaD Protein with thiocarboxylate + NAD+  (cytosol)
   Genes: b0784_missing and DKZ30_01100

21. Erythrose 4-phosphate dehydrogenase, EC 1.2.1.72
   D-Erythrose 4-phosphate + H2O + NAD+ <=> 4-Phospho-D-erythronate + 2 H+ + NADH  (cytosol)
   Genes: b2927_missing or DKZ30_03540

22. Formaldehyde dehydrogenase, EC 1.1.1.-, 1.1.1.284
   Hydroxymethylglutathione + NAD+ <=> S-Formylglutathione + H+ + NADH  (cytosol)
   Genes: DKZ30_09720

23. Ferrochelatase, EC 4.99.1.1
   Fe2+ + Protoporphyrin => 2 H+ + Protoheme  (cytosol)
   Genes: b2431_missing or DKZ30_05470 or b1019_missing

24. flavin reductase, EC 1.5.1.30, 1.5.1.41
   H+ + NADPH + Riboflavin => NADP+ + Reduced riboflavin  (cytosol)
   Genes: DKZ30_05440

25. GDP diphosphokinase, EC 2.7.6.5
   ATP + GDP => AMP + H+ + Guanosine 3',5'-bis(diphosphate)  (cytosol)
   Genes: b2784_missing or DKZ30_06560

26. Guanosine-3',5'-bis(diphosphate) 3'-diphosphatase, EC 3.1.7.2
   H2O + Guanosine 3',5'-bis(diphosphate) => GDP + Diphosphate  (cytosol)
   Genes: DKZ30_06560

27. gamma-glutamylcysteine synthetase, EC 6.3.2.2
   ATP [cytosol] + L-Cysteine [cytosol] + L-Glutamate [cytosol] => ADP [cytosol] + gamma-L-Glutamyl-L-cysteine [default] + H+ [cytosol] + Phosphate [cytosol]
   Genes: DKZ30_06010 or lp_2324_missing

28. glutathione synthase, EC 6.3.2.3
   ATP [cytosol] + gamma-L-Glutamyl-L-cysteine [default] + Glycine [cytosol] => ADP [cytosol] + Reduced glutathione [cytosol] + H+ [cytosol] + Phosphate [cytosol]
   Genes: DKZ30_06010

29. Glutathione oxidoreductase, EC 1.8.1.7
   Oxidized glutathione + H+ + NADPH => 2 Reduced glutathione + NADP+  (cytosol)
   Genes: lp_0369_missing or DKZ30_01855 or lp_1253_missing or lp_1822_missing Closed in the default model.

30. GTP cyclohydrolase I, EC 3.5.4.16
   GTP + H2O => 2-Amino-4-hydroxy-6-(erythro-1,2,3-trihydroxypropyl)dihydropteridine triphosphate + Formate + H+  (cytosol)
   Genes: DKZ30_07790

31. Dihydroneopterin triphosphate pyrophosphatase, EC 3.6.1.67
   2-Amino-4-hydroxy-6-(erythro-1,2,3-trihydroxypropyl)dihydropteridine triphosphate [cytosol] + H2O [cytosol] => Dihydroneopterin monophosphate [default] + Diphosphate [cytosol]
   Genes: DKZ30_07780

32. GTP diphosphokinase, EC 2.7.6.5
   ATP + GTP => AMP + Guanosine 3'-diphosphate 5'-triphosphate + H+  (cytosol)
   Genes: (lp_0293_missing or DKZ30_11295 or DKZ30_06560) or (LAR_RS00295_missing or DKZ30_11295 or DKZ30_06560)

33. Guanosine 3'-diphosphate 5'-triphosphate 3'-diphosphatase, EC 3.1.7.2
   Guanosine 3'-diphosphate 5'-triphosphate + H2O => GTP + Diphosphate  (cytosol)
   Genes: DKZ30_06560

34. Hydroxyethylthiazole kinase, EC 2.7.1.50
   4-Methyl-5-(2-hydroxyethyl)-thiazole + ATP => 4-Methyl-5-(2-phosphoethyl)-thiazole + ADP + H+  (cytosol)
   Genes: DKZ30_10865

35. Hydroxymethylpyrimidine kinase (ATP), EC 2.7.1.49
   4-Amino-5-hydroxymethyl-2-methylpyrimidine + ATP => 4-Amino-2-methyl-5-phosphomethylpyrimidine + ADP + H+  (cytosol)
   Genes: (LLMG_RS02355_missing or DKZ30_10870) or (DKZ30_10870 or b2418_missing)

36. Phosphomethylpyrimidine kinase, EC 2.7.4.7
   4-Amino-2-methyl-5-phosphomethylpyrimidine + ATP => 2-Methyl-4-amino-5-hydroxymethylpyrimidine diphosphate + ADP  (cytosol)
   Genes: LLMG_RS02355_missing or DKZ30_10870

37. 6-hydroxymethyl-dihydropterin pyrophosphokinase, EC 2.7.6.3
   6-hydroxymethyl dihydropterin + ATP => 6-hydroxymethyl-dihydropterin pyrophosphate + AMP + H+  (cytosol)
   Genes: DKZ30_07795

38. Dihydropteroate synthase, EC 2.5.1.15
   4-Aminobenzoate + 6-hydroxymethyl-dihydropterin pyrophosphate => Dihydropteroate + Diphosphate  (cytosol)
   Genes: DKZ30_07775

39. Dihydrofolate synthase, EC 6.3.2.12, 6.3.2.17
   ATP + Dihydropteroate + L-Glutamate => ADP + 7,8-Dihydrofolate + H+ + Phosphate  (cytosol)
   Genes: DKZ30_03585 or DKZ30_07785

40. dihydrofolate reductase, EC 1.5.1.3
   7,8-Dihydrofolate + H+ + NADPH <=> NADP+ + 5,6,7,8-Tetrahydrofolate  (cytosol)
   Genes: DKZ30_00530

41. Isopentenyl-diphosphate D-isomerase, EC 5.3.3.2
   Isopentenyl diphosphate <=> Dimethylallyl diphosphate  (cytosol)
   Genes: DKZ30_00925

42. Dimethylallyltranstransferase, EC 2.5.1.1
   Dimethylallyl diphosphate + Isopentenyl diphosphate => Geranyl diphosphate + Diphosphate  (cytosol)
   Genes: DKZ30_07460 or DKZ30_11750

43. Geranyltranstransferase, EC 2.5.1.10
   Geranyl diphosphate + Isopentenyl diphosphate => Farnesyl diphosphate + Diphosphate  (cytosol)
   Genes: DKZ30_07460 or DKZ30_11750

44. Octaprenyl pyrophosphate synthase, EC 2.5.1.90
   Farnesyl diphosphate + 5 Isopentenyl diphosphate => All-trans-Octaprenyl diphosphate + 5 Diphosphate  (cytosol)
   Genes: DKZ30_11750

45. Undecaprenyl diphosphate synthase, EC 2.5.1.-, 2.5.1.31
   Farnesyl diphosphate + 8 Isopentenyl diphosphate => 8 Diphosphate + Undecaprenyl diphosphate  (cytosol)
   Genes: ((LLMG_RS05635_missing and DKZ30_08015) or (DKZ30_11750 and lp_1134_missing and DKZ30_08015)) or (DKZ30_11750 or DKZ30_08015 or DKZ30_07460)

46. Lipoate-ATP adenylate transferase, EC 2.7.7.63, 6.3.1.20
   ATP + Lipoate => Lipoyl-AMP + Diphosphate  (cytosol)
   Genes: DKZ30_02560

47. Lipoyl-adenylate protein ligase
   Lipoyl-AMP => AMP + Lipoate (protein bound)  (cytosol)
   Genes: DKZ30_02560

48. Molybdenum cofactor synthase
   2 H+ + Molybdate + Adenylated molybdopterin => AMP + Copper + H2O + Molybdenum cofactor  (cytosol)
   Genes: DKZ30_08445

49. Bis-molybdenum cofactor synthase
   Molybdenum cofactor + Adenylated molybdopterin => AMP + Bis-molybdenum cofactor + Copper  (cytosol)
   Genes: DKZ30_08445

50. molybdopterin synthase
   2 MPT synthase sulfurylated small subunit MoaD SH [default] + Precursor Z in molybdenum cofactor biosynthesis [default] + H2O [cytosol] => 2 MPT synthase small subunit MoaD [default] + 3 H+ [cytosol] + molybdopterin [default]
   Genes: lp_1479_missing and DKZ30_08390

51. NAD diphosphatase, EC 3.6.1.22, 3.6.1.9
   H2O + NAD+ => AMP + 2 H+ + NMN  (cytosol)
   Genes: b3996_missing or DKZ30_01705

52. Nicotinamide-nucleotide adenylyltransferase, EC 2.7.7.1, 2.7.7.18
   ATP + H+ + NMN => NAD+ + Diphosphate  (cytosol)
   Genes: (LLMG_RS01240_missing or DKZ30_02175) or (b4390_missing or DKZ30_02175)

53. NAD kinase, EC 2.7.1.23
   ATP + NAD+ => ADP + H+ + NADP+  (cytosol)
   Genes: DKZ30_11300 or DKZ30_01465

54. NAD synthase (nh3), EC 6.3.1.5, 6.3.5.1
   ATP + Deamino-NAD+ + Ammonium => AMP + H+ + NAD+ + Diphosphate  (cytosol)
   Genes: DKZ30_02980

55. nicotinamidase reversible, EC 3.5.1.19
   H2O [cytosol] + Nicotinamide [default] <=> Nicotinate [cytosol] + Ammonium [cytosol]
   Genes: DKZ30_07290

56. Nicotinate-nucleotide dimethylbenzimidazole phosphoribosyltransferase, EC 2.4.2.21
   5,6-Dimethylbenzimidazole + Nicotinate D-ribonucleotide => N1-(5-Phospho-alpha-D-ribosyl)-5,6-dimethylbenzimidazole + H+ + Nicotinate  (cytosol)
   Genes: DKZ30_02645

57. Octanoate non-lipoylated apo domain ligase
   ATP + H+ + Octanoate (n-C8:0) => AMP + Octanoate (protein bound) + Diphosphate  (cytosol)
   Genes: DKZ30_02560

58. 3-Oxo-glutaryl-[ACP] methyl ester synthase
   H+ + Malonyl acyl carrier protein + Malonyl-CoA methyl ester => CO2 + CoA + 3-Oxo-glutaryl-[acyl-carrier protein] methyl ester  (cytosol)
   Genes: DKZ30_10225

59. 3-Oxo-glutaryl-[ACP] methyl ester reductase
   H+ + NADPH + 3-Oxo-glutaryl-[acyl-carrier protein] methyl ester => 3-Hydroxyglutaryl-[acyl-carrier protein] methyl ester + NADP+  (cytosol)
   Genes: DKZ30_10240

60. 3-Oxo-glutaryl-[ACP] methyl ester dehydratase, EC 4.2.1.59
   3-Hydroxyglutaryl-[acyl-carrier protein] methyl ester => Enoylglutaryl-[acyl-carrier protein] methyl ester + H2O  (cytosol)
   Genes: DKZ30_10255

61. Enoylglutaryl-[ACP] methyl ester reductase, EC 1.3.1.10
   Enoylglutaryl-[acyl-carrier protein] methyl ester + H+ + NADPH => Glutaryl-[acyl-carrier protein] methyl ester + NADP+  (cytosol)
   Genes: DKZ30_10275

62. 2-Octaprenyl-6-methoxy-benzoquinol methylase, EC 2.1.1.201
   2-Octaprenyl-6-methoxy-1,4-benzoquinol + S-Adenosyl-L-methionine => 2-Octaprenyl-3-methyl-6-methoxy- 1,4-benzoquinol + S-Adenosyl-L-homocysteine + H+  (cytosol)
   Genes: DKZ30_11810

63. 3-Oxo-pimeloyl-[ACP] methyl ester reductase
   H+ + NADPH + 3-Oxo-pimeloyl-[acyl-carrier protein] methyl ester => 3-Hydroxypimeloyl-[acyl-carrier protein] methyl ester + NADP+  (cytosol)
   Genes: DKZ30_10240

64. 3-Oxo-pimeloyl-[ACP] methyl ester dehydratase, EC 4.2.1.59
   3-Hydroxypimeloyl-[acyl-carrier protein] methyl ester => Enoylpimeloyl-[acyl-carrier protein] methyl ester + H2O  (cytosol)
   Genes: DKZ30_10255

65. Enoylpimeloyl-[ACP] methyl ester reductase, EC 1.3.1.10
   Enoylpimeloyl-[acyl-carrier protein] methyl ester + H+ + NADPH => NADP+ + Pimeloyl-[acyl-carrier protein] methyl ester  (cytosol)
   Genes: DKZ30_10275

66. Pyrimidine phosphatase, EC 3.1.3.-, 3.1.3.104
   5-Amino-6-(5'-phosphoribitylamino)uracil + H2O => 4-(1-D-Ribitylamino)-5-aminouracil + Phosphate  (cytosol)
   Genes: DKZ30_11240 or b3812_missing

67. Pantothenate kinase, EC 2.7.1.33
   ATP + (R)-Pantothenate => D-4'-Phosphopantothenate + ADP + H+  (cytosol)
   Genes: DKZ30_10570

68. Phosphopantothenate-cysteine ligase, EC 6.3.2.5
   D-4'-Phosphopantothenate + CTP + L-Cysteine => N-((R)-4-Phosphopantothenoyl)-L-cysteine + CMP + H+ + Diphosphate  (cytosol)
   Genes: DKZ30_07495

69. Phosphopantothenoylcysteine decarboxylase, EC 4.1.1.36
   N-((R)-4-Phosphopantothenoyl)-L-cysteine + H+ => CO2 + Pantetheine 4'-phosphate  (cytosol)
   Genes: DKZ30_07495

70. Pantetheine-phosphate adenylyltransferase, EC 2.7.7.3
   ATP + H+ + Pantetheine 4'-phosphate <=> Dephospho-CoA + Diphosphate  (cytosol)
   Genes: DKZ30_01285

71. Dephospho-CoA kinase, EC 2.7.1.24
   ATP + Dephospho-CoA => ADP + CoA + H+  (cytosol)
   Genes: DKZ30_02125

72. Triphosphoribosyl-dephospho-CoA synthase, EC 2.4.2.52
   ATP + Dephospho-CoA => 2'-(5''-triphosphoribosyl)-3'-dephospho-CoA + Adenine  (cytosol)
   Genes: DKZ30_07605

73. pyridoxal kinase (Pyridoxamine), EC 2.7.1.35
   ATP + Pyridoxamine => ADP + H+ + Pyridoxamine 5'-phosphate  (cytosol)
   Genes: DKZ30_10870

74. Riboflavin kinase, EC 2.7.1.26
   ATP + Riboflavin => ADP + FMN + H+  (cytosol)
   Genes: lp_0850_missing or DKZ30_07955

75. FMN adenylyltransferase, EC 2.7.7.2
   ATP + FMN + H+ => FAD + Diphosphate  (cytosol)
   Genes: DKZ30_07955 or lp_0850_missing

76. FMN reductase, EC 1.5.1.-, 1.5.1.36, 1.5.1.39, 1.5.1.41, 1.5.1.42
   FMN + H+ + NADH <=> Reduced FMN + NAD+  (cytosol)
   Genes: DKZ30_02795

77. O-succinylbenzoate-CoA ligase, EC 6.2.1.26
   ATP + CoA + O-Succinylbenzoate => AMP + Diphosphate + O-Succinylbenzoyl-CoA  (cytosol)
   Genes: DKZ30_00795

78. 1,4-dihydroxy-2-napthoyl-CoA synthase
   H+ + O-Succinylbenzoyl-CoA => 1,4-dihydroxy-2-napthoyl-CoA + H2O  (cytosol)
   Genes: DKZ30_00790

79. Naphthoate synthase, EC 4.1.3.36
   O-Succinylbenzoyl-CoA => CoA + 1,4-Dihydroxy-2-naphthoate  (cytosol)
   Genes: DKZ30_00790

80. Threonine-phosphate decarboxylase (EC 4.1.1.81)
   H+ + L-Threonine phosphate => D-1-Aminopropan-2-ol O-phosphate + CO2  (cytosol)
   Genes: DKZ30_02785

81. Tungsten pterin cofactor synthase
   2 H+ + Adenylated molybdopterin + Tungstate => AMP + Copper + H2O + Tungsten binding cofactor  (cytosol)
   Genes: DKZ30_08445

82. Tungsten bispterin cofactor synthase
   Adenylated molybdopterin + Tungsten binding cofactor => AMP + Tungsten bispterin cofactor + Copper  (cytosol)
   Genes: DKZ30_08445

83. D-alanine transaminase
   D-Alanine + Pyridoxal 5'-phosphate => Pyridoxamine 5'-phosphate + Pyruvate  (cytosol)
   Genes: DKZ30_06965 or b0870_missing

84. Glutamate-1-semialdehyde aminotransferase, EC 5.4.3.8
   L-Glutamate 1-semialdehyde <=> 5-Amino-4-oxopentanoate  (cytosol)
   Genes: DKZ30_02670

85. Porphobilinogen synthase, EC 4.2.1.24
   2 5-Amino-4-oxopentanoate => 2 H2O + H+ + Porphobilinogen  (cytosol)
   Genes: DKZ30_02675

86. Hydroxymethylbilane synthase, EC 2.5.1.61, 4.3.1.8
   H2O + 4 Porphobilinogen => Hydroxymethylbilane + 4 Ammonium  (cytosol)
   Genes: DKZ30_02680

87. uroporphyrinogen-III synthase, EC 4.2.1.75
   Hydroxymethylbilane => H2O + Uroporphyrinogen III  (cytosol)
   Genes: DKZ30_02650

88. Uroporphyrinogen methyltransferase, EC 2.1.1.107
   2 S-Adenosyl-L-methionine + Uroporphyrinogen III => 2 S-Adenosyl-L-homocysteine + Dihydrosirohydrochlorin + H+  (cytosol)
   Genes: DKZ30_02730

89. Sirohydrochlorin dehydrogenase (NAD), EC 1.3.1.76
   Dihydrosirohydrochlorin + NAD+ => H+ + NADH + Sirohydrochlorin  (cytosol)
   Genes: DKZ30_02730 or DKZ30_02690

90. Sirohydrochlorin ferrochelatase, EC 4.99.1.4
   Fe2+ + Sirohydrochlorin => 3 H+ + Siroheme  (cytosol)
   Genes: DKZ30_02730

91. Glutamyl-tRNA reductase, EC 1.2.1.70
   L-Glutamyl-tRNA(Glu) + H+ + NADPH => L-Glutamate 1-semialdehyde + NADP+ + TRNA (Glu)  (cytosol)
   Genes: DKZ30_02685

92. Glutamyl tRNA synthetase, EC 6.1.1, 6.1.1.17, 6.1.1.24
   ATP + L-Glutamate + TRNA (Glu) => AMP + L-Glutamyl-tRNA(Glu) + H+ + Diphosphate  (cytosol)
   Genes: DKZ30_02345

93. pyridoxal kinase (Pyridoxal), EC 2.7.1.35
   ATP + Pyridoxal => ADP + H+ + Pyridoxal 5'-phosphate  (cytosol)
   Genes: DKZ30_10870

94. Pyridoxal 5-phosphate phosphatase, EC 3.1.3.74
   H2O + Pyridoxal 5'-phosphate => Phosphate + Pyridoxal  (cytosol)
   Genes: b0766_missing or b0446_missing or b3826_missing or DKZ30_03850

95. SUF [2Fe-2S] regeneration
   [2Fe-1S] desulfurated iron-sulfur cluster + ATP + H2O + SufBCD scaffold complex + SufSE with bound sulfur => ADP + 5 H+ + Phosphate + SufBCD with bound [2Fe-2S] cluster + SufSE sulfur acceptor complex  (cytosol)
   Genes: b1681_missing and b1679_missing and DKZ30_00825 and DKZ30_00815 and DKZ30_00835

96. SUF [2Fe-2S] Synthesis II
   ATP + FADH2 + 2 Fe2+ + H2O + SufBCD with bound [2Fe-2S] cluster + 2 SufSE with bound sulfur => ADP + FAD + 7 H+ + Phosphate + SufBCD with two bound [2Fe-2S] clusters + 2 SufSE sulfur acceptor complex  (cytosol)
   Genes: DKZ30_00815 and DKZ30_00835 and DKZ30_00825 and b1681_missing and b1679_missing

97. SUF [4Fe-4S] Reduction
   FADH2 + 2 H+ + SufBCD with two bound [2Fe-2S] clusters => FAD + SufBCD with bound [4Fe-4S] cluster  (cytosol)
   Genes: b1681_missing and DKZ30_00815 and DKZ30_00835

98. SUF [4Fe-4S] Transfer
   4 H+ + SufBCD with bound [4Fe-4S] cluster => [4Fe-4S] iron-sulfur cluster + SufBCD scaffold complex  (cytosol)
   Genes: b1684_missing and DKZ30_00815 and b1681_missing and DKZ30_00835

99. SUF [2Fe-2S] Synthesis
   ATP + FADH2 + 2 Fe2+ + H2O + SufBCD scaffold complex + 2 SufSE with bound sulfur => ADP + FAD + 7 H+ + Phosphate + SufBCD with bound [2Fe-2S] cluster + 2 SufSE sulfur acceptor complex  (cytosol)
   Genes: DKZ30_00815 and DKZ30_00835 and DKZ30_00825 and b1681_missing and b1679_missing

100. SUF [2Fe-2S] Transfer
   4 H+ + SufBCD with bound [2Fe-2S] cluster => [2Fe-2S] iron-sulfur cluster + SufBCD scaffold complex  (cytosol)
   Genes: b1684_missing and DKZ30_00815 and b1681_missing and DKZ30_00835

101. SUF Cysteine desulfuration
   L-Cysteine + SufSE sulfur acceptor complex => L-Alanine + SufSE with bound sulfur  (cytosol)
   Genes: DKZ30_00825 and b1679_missing